E. coli iJR904 (bioasp/meneco-pp): genome-scale metabolic model of an organism or community that the file does not name
File 2702.sbml in the GitHub repository bioasp/meneco-pp.

The model has 760 reactions, 904 metabolites and 0 genes. Metabolites by compartment: cytosol 618, boundary 143, extraorganism 143.
The model file names no subsystems; reactions are grouped by the subsystem or pathway that their identifiers have in BiGG, VMH, KEGG or MetaCyc, so a group may be only a fragment of its pathway.

Subsystems (reactions, genes):
- Exchange/demand reaction: 93, 0
- Alternate Carbon Metabolism: 91, 0
- Cofactor and Prosthetic Group Biosynthesis: 83, 0
- Transport, extracellular: 63, 0
- Nucleotide Salvage Pathway: 61, 0
- Transport: 58, 0
- Cell Envelope Biosynthesis: 40, 0
- Arginine and proline metabolism: 31, 0
- Oxidative Phosphorylation: 30, 0
- Membrane Lipid Metabolism: 14, 0
- Glycolysis / Gluconeogenesis: 14, 0
- Lipopolysaccharide Biosynthesis / Recycling: 13, 0
- Tyrosine, Tryptophan, and Phenylalanine Metabolism: 13, 0
- Valine, leucine, and isoleucine metabolism: 12, 0
- Purine and Pyrimidine Biosynthesis: 12, 0
- Citric Acid Cycle: 10, 0
- Reactions with no subsystem: 10, 0
- Threonine and Lysine Metabolism: 8, 0
- Exchange and demand reactions: 8, 0
- Methionine Metabolism: 7, 0
- Pentose phosphate pathway: 7, 0
- Cysteine Metabolism: 6, 0
- Pyruvate metabolism: 5, 0
- Alanine and Aspartate Metabolism: 5, 0
- Putative Transporters: 5, 0
- Folate Metabolism: 4, 0
- Glycerophospholipid metabolism: 4, 0
- Histidine metabolism: 4, 0
- Anaplerotic Reactions: 4, 0
- Glycine and Serine Metabolism: 4, 0
- ATP-driven transport: 3, 0
- Fatty Acid Metabolism: 3, 0
- Glycine, serine, alanine, and threonine metabolism: 3, 0
- Glutamate metabolism: 3, 0
- Nitrogen metabolism: 2, 0
- Glyoxylate Metabolism: 2, 0
- Methylglyoxal Metabolism: 2, 0
- Methionine and cysteine metabolism: 1, 0
- Purine catabolism: 1, 0
- Purine metabolism: 1, 0
- ARG transport: 1, 0
- Biomass and maintenance functions: 1, 0
- Glycine, serine and threonine metabolism: 1, 0
- Alternate Carbon and Nitrogen source, Amines and Polyamines Metabolism: 1, 0
- Sulfite metabolism: 1, 0
- Secondary transporters: 1, 0
- Heme synthesis: 1, 0
- Ubiquinone and other terpenoid-quinone biosynthesis: 1, 0
- Propanoate metabolism: 1, 0
- ORN transport: 1, 0
- Phenylalanine metabolism: 1, 0
- Peptidoglycan Metabolism: 1, 0
- Purine synthesis: 1, 0
- Fructose and mannose metabolism: 1, 0
- Selenoamino acid metabolism: 1, 0
- ROS Detoxification: 1, 0
- FUM transport: 1, 0
- Thiamine metabolism: 1, 0
- Starch and sucrose metabolism: 1, 0
- Glyoxylate and dicarboxylate metabolism: 1, 0